Bile acid metabolism in Escherichia coli p0305293 1
Subsystem of AGORA2 Escherichia coli p0305293 1, a genome-scale metabolic model of Escherichia coli p0305293 1, version 2.01. It holds 3 reactions.

1. 7-alpha-hydroxysteroid dehydrogenase
   Cholate + NAD+ <=> 3alpha,12alpha-Dihydroxy-7-oxo-5beta-cholanate + H+ + NADH  (cytosol)

2. 7-alpha hydroxysteroid dehydrogenase, NAD+ dependent, cholate specific, periplasmatic
   Cholate [periplasm] + NAD+ [cytosol] <=> 3alpha,12alpha-Dihydroxy-7-oxo-5beta-cholanate [periplasm] + H+ [cytosol] + NADH [cytosol]

3. 7-alpha hydroxysteroid dehydrogenase, NAD+ dependent, chenodeoxycholate specific, periplasmatic
   chenodeoxycholate [periplasm] + NAD+ [cytosol] <=> 7-Dehydrochenodeoxycholate [periplasm] + H+ [cytosol] + NADH [cytosol]